One subsystem of SRR9205836.asm1 (Gibbons-Lab/2021_microbiome_course_data), a genome-scale metabolic model of an organism or community that the file does not name: 18 reactions and 17 genes.
The model file names no subsystems; reactions are grouped by the subsystem or pathway that their identifiers have in BiGG, VMH, KEGG or MetaCyc, so a group may be only a fragment of its pathway.

- N-Formyl-L-glutamate + H2O -> Formate + L-Glutamate + H+ in the cytosol. N Formyl L glutamate amidohydrolase, no gene assigned.
- L-Glutamate + 3-(Imidazol-4-yl)-2-oxopropyl phosphate -> 2-Oxoglutarate + L-Histidinol phosphate in the cytosol. Histidinol-phosphate transaminase (EC 2.6.1.9), encoded by k141_18_263 or k141_41_753 or k141_52_6.
- H2O + L-Histidinol phosphate -> L-Histidinol + Phosphate in the cytosol. Histidinol-phosphatase (EC 3.1.3.15), encoded by k141_18_262 or k141_33_56.
- H2O + L-Histidinol + 2 NAD+ -> 3 H+ + L-Histidine + 2 NADH in the cytosol. Histidinol dehydrogenase, cytosol (EC 1.1.1.23), encoded by k141_18_264.
- L-Histidine -> Ammonium + Urocanate in the cytosol. Histidase r (EC 4.3.1.3), encoded by k141_19_124.
- H2O + Urocanate -> 4-Imidazolone-5-propanoate in the cytosol. Urocanase (EC 4.2.1.49), encoded by k141_19_120.
- 4-Imidazolone-5-propanoate + H2O -> N-Formimidoyl-L-glutamate in the cytosol. Imidazolonepropionase (EC 3.5.2.7), encoded by k141_19_122.
- N-Formimidoyl-L-glutamate + 5,6,7,8-Tetrahydrofolate -> 5-Formiminotetrahydrofolate + L-Glutamate in the cytosol. Formimidoyltransferase cyclodeaminase (EC 2.1.2.5, 4.3.1.4), encoded by k141_19_121.
- H2O + L-Histidinol + 2 NAD+ -> 3 H+ + L-Histidine + 2 NADH in the cytosol. Histidinol dehydrogenase (EC 1.1.1.23), encoded by k141_18_264.
- L-Histidinol + NAD+ <-> H+ + L-histidinal + NADH in the cytosol. Histidinol dehydrogenase step (Histidinal forming), encoded by k141_18_264.
- H2O + L-histidinal + NAD+ -> 2 H+ + L-Histidine + NADH in the cytosol. Histidinol dehydrogenase (histidine forming), encoded by k141_18_264.
- ATP + Alpha-D-Ribose 5-phosphate <-> AMP + H+ + 5-Phospho-alpha-D-ribose 1-diphosphate in the cytosol. Phosphoribosylpyrophosphate synthetase (EC 2.7.6.1), encoded by k141_41_525.
- ATP + 5-Phospho-alpha-D-ribose 1-diphosphate -> Diphosphate + 1-(5-Phosphoribosyl)-ATP in the cytosol. ATP phosphoribosyltransferase (EC 2.4.2.17), encoded by k141_18_265.
- H2O + 1-(5-Phosphoribosyl)-ATP -> H+ + Diphosphate + 1-(5-Phosphoribosyl)-AMP in the cytosol. Phosphoribosyl-ATP pyrophosphatase (EC 3.6.1.31), encoded by k141_18_130 or k141_18_264 or k141_53_62.
- H2O + 1-(5-Phosphoribosyl)-AMP -> 1-(5-Phosphoribosyl)-5-[(5-phosphoribosylamino)methylideneamino]imidazole-4-carboxamide in the cytosol. Phosphoribosyl-AMP cyclohydrolase (EC 3.5.4.19), encoded by k141_18_130 or k141_18_264.
- 1-(5-Phosphoribosyl)-5-[(5-phosphoribosylamino)methylideneamino]imidazole-4-carboxamide <-> 5-[(5-phospho-1-deoxyribulos-1-ylamino)methylideneamino]-1-(5-phosphoribosyl)imidazole-4-carboxamide in the cytosol. 1-(5-phosphoribosyl)-5-[(5-phosphoribosylamino)methylideneamino)imidazole-4-carboxamide isomerase (EC 5.3.1.16), encoded by k141_18_131 or k141_18_132.
- L-Glutamine + 5-[(5-phospho-1-deoxyribulos-1-ylamino)methylideneamino]-1-(5-phosphoribosyl)imidazole-4-carboxamide -> 5-Amino-1-(5-Phospho-D-ribosyl)imidazole-4-carboxamide + D-erythro-1-(Imidazol-4-yl)glycerol 3-phosphate + L-Glutamate + H+ in the cytosol. Imidazole-glycerol-3-phosphate synthase (EC 2.4.2.-, 4.1.3.-), encoded by k141_18_131 or k141_18_133 or (k141_18_131 and k141_18_133).
- D-erythro-1-(Imidazol-4-yl)glycerol 3-phosphate -> H2O + 3-(Imidazol-4-yl)-2-oxopropyl phosphate in the cytosol. Imidazoleglycerol-phosphate dehydratase (EC 4.2.1.19), encoded by k141_18_262.

Subsystem: Histidine metabolism